DF (cumbof/muODE): L-arginine degradation X (arginine monooxygenase pathway)
Organism: an organism or community that the file does not name
9 reactions and 2 genes.

reaction | equation | compartment | EC | gene rule | PMID
rxn00231_c0: Acetamide amidohydrolase | H2O + Acetamide -> NH3 + Acetate | cytosol | 3.5.1.4 | CP102279_1_791 | -
rxn00401_c0: L-Arginine:oxygen 2-oxidoreductase (decarboxylating) | O2 + L-Arginine -> H2O + CO2 + 4-Guanidinobutanamide | cytosol | 1.13.12.1 | CP102279_1_2837 | -
rxn02275_c0: 4-Guanidinobutanamide amidohydrolase | H2O + 4-Guanidinobutanamide -> NH3 + 4-Guanidinobutanoate | cytosol | 3.5.1.4 | CP102279_1_791 | -
rxn01462_c0: 4-Guanidinobutanoate amidinohydrolase | H2O + 4-Guanidinobutanoate -> Urea + GABA | cytosol | 3.5.3.7 | - | -
rxn01843_c0: 2-phenylacetamide amidohydrolase | H2O + H+ + 2-Phenylacetamide -> NH3 + PACT | cytosol | 3.5.1.4 | CP102279_1_791 | -
rxn02222_c0: Indole-3-acetamide amidohydrolase | H2O + Indole-3-acetamide -> NH3 + Indoleacetate | cytosol | 3.5.1.4 | CP102279_1_791 | -
rxn03839_c0: AMID5 | H2O + Acrylamide -> NH3 + Acrylate | cytosol | 3.5.1.4 | CP102279_1_791 | -
rxn03869_c0: Acylamide aminohydrolase | H2O + Benzamide -> NH3 + Benzoate | cytosol | 3.5.1.4 | CP102279_1_791 | -
rxn06522_c0: Monocarboxylic acid amide amidohydrolase | H2O + Monocarboxylic acid amide -> NH3 + Carboxylic acid | cytosol | 3.5.1.4 | CP102279_1_791 | -